# RNA degradation - Bdellovibrio sp. KM01
KEGG pathway bdk03018
Organism: Bdellovibrio sp. KM01 (Prokaryotes > Bacteria > Bdellovibrionota > Bdellovibrio)
Derived from the reference map by orthology, which does not show that the pathway is active here.
Class: Genetic Information Processing > Folding, sorting and degradation

[Genes]
eno (HW988_15320): phosphopyruvate hydratase [K01689; EC 4.2.1.11]
pnp (HW988_07615): polyribonucleotide nucleotidyltransferase [K00962; EC 2.7.7.8]
HW988_01675: DEAD/DEAH box helicase [K11927; EC 5.6.2.7]
HW988_16150: DEAD/DEAH box helicase [K11927; EC 5.6.2.7]
HW988_06755: DEAD/DEAH box helicase [K11927; EC 5.6.2.7]
rnr (HW988_02070): ribonuclease R [K12573; EC 3.1.13.1]
HW988_06970: DEAD/DEAH box helicase [K05592; EC 5.6.2.7]
HW988_14330: ATP-dependent DNA helicase RecQ [K03654; EC 5.6.2.4]
HW988_17610: ATP-dependent DNA helicase RecQ [K03654; EC 5.6.2.4]
rho (HW988_00295): transcription termination factor Rho [K03628]
rny (HW988_13430): ribonuclease Y [K18682; EC 3.1.-.-]
HW988_10870: DUF3552 domain-containing protein [K18682; EC 3.1.-.-]
pfkA (HW988_16675): 6-phosphofructokinase [K00850; EC 2.7.1.11]
dnaK (HW988_06245): molecular chaperone DnaK [K04043]
groL (HW988_00580): chaperonin GroEL [K04077; EC 5.6.1.7]
ppk1 (HW988_14250): polyphosphate kinase 1 [K00937; EC 2.7.4.1]
ppk2 (HW988_06680): polyphosphate kinase 2 [K22468; EC 2.7.4.34]
HW988_17010: poly(A) polymerase [K00970; EC 2.7.7.19]
